acIB-AMD-7 (celawson87/reverseEcology): Nicotinate and nicotinamide metabolism
Organism: an organism or community that the file does not name
6 reactions and 7 genes.
The model file names no subsystems; reactions are grouped by the subsystem or pathway that their identifiers have in BiGG, VMH, KEGG or MetaCyc, so a group may be only a fragment of its pathway.

1. L-aspartate oxidase (rxn00338_c), EC 1.4.3.16
   O2 + L-Aspartate → H2O2 + H+ + Iminoaspartate  (cytosol)
   Genes: acIB-AMD-7_CDS_1496 or acIB-AMD-7_CDS_1351

2. quinolinate synthase (rxn02988_c), EC 2.5.1.72
   Glycerone-phosphate + Iminoaspartate → 2 H2O + Phosphate + H+ + Quinolinate  (cytosol)
   Genes: acIB-AMD-7_CDS_1700

3. Nicotinate-nucleotide:pyrophosphate phosphoribosyltransferase (rxn02402_c), EC 2.4.2.19
   2 H+ + PRPP + Quinolinate → CO2 + PPi + Nicotinate ribonucleotide  (cytosol)
   Genes: acIB-AMD-7_CDS_1495 or acIB-AMD-7_CDS_1352

4. Nicotinate D-ribonucleoside:orthophosphate ribosyltransferase (rxn01647_c), EC 2.4.2.1
   Phosphate + Nicotinate D-ribonucleoside ⇌ Niacin + Ribose 1-phosphate  (cytosol)
   Genes: acIB-AMD-7_CDS_1630

5. N-Ribosylnicotinamide:orthophosphate ribosyltransferase (rxn01646_c), EC 2.4.2.1
   Phosphate + N-Ribosylnicotinamide ⇌ Nicotinamide + Ribose 1-phosphate  (cytosol)
   Genes: acIB-AMD-7_CDS_1630

6. ATP:NAD+ 2'-phosphotransferase (rxn00077_c), EC 2.7.1.23
   ATP + NAD ⇌ NADP + ADP  (cytosol)
   Genes: acIB-AMD-7_CDS_1956

Genes: acIB-AMD-7_CDS_1700, acIB-AMD-7_CDS_1496, acIB-AMD-7_CDS_1351, acIB-AMD-7_CDS_1630, acIB-AMD-7_CDS_1495, acIB-AMD-7_CDS_1352, acIB-AMD-7_CDS_1956